Biosynthesis of cofactors - Oceanobacillus oncorhynchi
KEGG pathway oon01240
Organism: Oceanobacillus oncorhynchi (Prokaryotes > Bacteria > Bacilli > Oceanobacillus)
Projected from a reference pathway through KEGG orthologs, so not all of it need apply to this organism.
Class: Pathway map

## Riboflavin biosynthesis, plants and bacteria, GTP => riboflavin/FMN/FAD (module M00125, complete in this genome)
Step 1: GTP => 2,5-Diamino-6-(5-phospho-D-ribosylamino)pyrimidin-4(3H)-one. GTP + 4 H2O <=> Formate + 2,5-Diamino-6-(5-phospho-D-ribosylamino)pyrimidin-4(3H)-one + 2 Orthophosphate (R00425, EC 3.5.4.25). Catalysed by 3,4-dihydroxy 2-butanone 4-phosphate synthase / GTP cyclohydrolase II: NP440_02225.
Step 2: 2,5-Diamino-6-(5-phospho-D-ribosylamino)pyrimidin-4(3H)-one => 5-Amino-6-(5'-phosphoribosylamino)uracil. 2,5-Diamino-6-(5-phospho-D-ribosylamino)pyrimidin-4(3H)-one + H2O <=> 5-Amino-6-(5'-phosphoribosylamino)uracil + Ammonia (R03459, EC 3.5.4.26). Catalysed by diaminohydroxyphosphoribosylaminopyrimidine deaminase / 5-amino-6-(5-phosphoribosylamino)uracil reductase: ribD (NP440_02215).
Step 3: 5-Amino-6-(5'-phosphoribosylamino)uracil => 5-Amino-6-(5'-phospho-D-ribitylamino)uracil. 5-Amino-6-(5'-phospho-D-ribitylamino)uracil + NADP+ <=> 5-Amino-6-(5'-phosphoribosylamino)uracil + NADPH + H+ (R03458, EC 1.1.1.193). Catalysed by diaminohydroxyphosphoribosylaminopyrimidine deaminase / 5-amino-6-(5-phosphoribosylamino)uracil reductase: ribD.
Step 4: 5-Amino-6-(5'-phospho-D-ribitylamino)uracil => 5-Amino-6-(1-D-ribitylamino)uracil. 5-Amino-6-(5'-phospho-D-ribitylamino)uracil + H2O <=> 5-Amino-6-(1-D-ribitylamino)uracil + Orthophosphate (R07280, EC 3.1.3.104). Catalysed by 5-amino-6-(5-phospho-D-ribitylamino)uracil phosphatase: NP440_16160, NP440_17930.
Step 5: New starting compound: D-Ribulose 5-phosphate => L-3,4-Dihydroxybutan-2-one 4-phosphate. D-Ribulose 5-phosphate <=> L-3,4-Dihydroxybutan-2-one 4-phosphate + Formate (R07281, EC 4.1.99.12). Catalysed by 3,4-dihydroxy 2-butanone 4-phosphate synthase / GTP cyclohydrolase II: NP440_02225.
Step 6: 5-Amino-6-(1-D-ribitylamino)uracil + L-3,4-Dihydroxybutan-2-one 4-phosphate => 6,7-Dimethyl-8-(D-ribityl)lumazine. 5-Amino-6-(1-D-ribitylamino)uracil + L-3,4-Dihydroxybutan-2-one 4-phosphate <=> 6,7-Dimethyl-8-(D-ribityl)lumazine + 2 H2O + Orthophosphate (R04457, EC 2.5.1.78). Catalysed by 6,7-dimethyl-8-ribityllumazine synthase: ribE (NP440_02230).
Step 7: 6,7-Dimethyl-8-(D-ribityl)lumazine => Riboflavin. 2 6,7-Dimethyl-8-(D-ribityl)lumazine <=> Riboflavin + 5-Amino-6-(1-D-ribitylamino)uracil (R00066, EC 2.5.1.9). Catalysed by riboflavin synthase: NP440_02220.
Step 8: Riboflavin => FMN. ATP + Riboflavin <=> ADP + FMN (R00549, EC 2.7.1.26). Catalysed by riboflavin kinase / FMN adenylyltransferase: NP440_14615.
Step 9: FMN => FAD. ATP + FMN <=> Diphosphate + FAD (R00161, EC 2.7.7.2). Catalysed by riboflavin kinase / FMN adenylyltransferase: NP440_14615.

## Heme biosynthesis, bacteria, glutamyl-tRNA => coproporphyrin III => heme (module M00926, complete in this genome)
Step 1: L-Glutamyl-tRNA(Glu) => (S)-4-Amino-5-oxopentanoate. L-Glutamyl-tRNA(Glu) + NADPH + H+ <=> (S)-4-Amino-5-oxopentanoate + tRNA(Glu) + NADP+ (R04109, EC 1.2.1.70). Catalysed by glutamyl-tRNA reductase: hemA (NP440_12895).
Step 2: (S)-4-Amino-5-oxopentanoate => 5-Aminolevulinate. 5-Aminolevulinate <=> (S)-4-Amino-5-oxopentanoate (R02272, EC 5.4.3.8). Catalysed by glutamate-1-semialdehyde 2,1-aminomutase: NP440_08980, hemL (NP440_12875).
Step 3: 5-Aminolevulinate => Porphobilinogen. 2 5-Aminolevulinate <=> Porphobilinogen + 2 H2O (R00036, EC 4.2.1.24). Catalysed by porphobilinogen synthase: hemB (NP440_12880).
Step 4: Porphobilinogen => Hydroxymethylbilane. 4 Porphobilinogen + H2O <=> Hydroxymethylbilane + 4 Ammonia (R00084, EC 2.5.1.61). Catalysed by hydroxymethylbilane synthase: hemC (NP440_12890).
Step 5: Hydroxymethylbilane => Uroporphyrinogen III. Hydroxymethylbilane <=> Uroporphyrinogen III + H2O (R03165, EC 4.2.1.75). Catalysed by uroporphyrinogen III methyltransferase / synthase: cobA (NP440_17030).
Step 6: Uroporphyrinogen III => Coproporphyrinogen III. Uroporphyrinogen III <=> Coproporphyrinogen III + 4 CO2 (R03197, EC 4.1.1.37). Catalysed by uroporphyrinogen decarboxylase: hemE (NP440_13525).
Step 7: Coproporphyrinogen III => Coproporphyrin III. Coproporphyrinogen III + 3 Oxygen <=> Coproporphyrin III + 3 Hydrogen peroxide (R04178, EC 1.3.3.15). Catalysed by protoporphyrinogen/coproporphyrinogen III oxidase: hemY (NP440_13515).
Step 8: Coproporphyrin III => Fe-coproporphyrin III. Fe-coproporphyrin III + 2 H+ <=> Coproporphyrin III + Fe2+ (R11329, EC 4.99.1.9). Catalysed by protoporphyrin/coproporphyrin ferrochelatase: hemH (NP440_13520).
Step 9: Fe-coproporphyrin III => Heme. Fe-coproporphyrin III + 2 Hydrogen peroxide <=> Heme + 2 CO2 + 4 H2O (R11522, EC 1.3.98.5). Catalysed by hydrogen peroxide-dependent heme synthase: NP440_20440.

## Siroheme biosynthesis, glutamyl-tRNA => siroheme (module M00846, complete in this genome)
Step 1: L-Glutamyl-tRNA(Glu) => (S)-4-Amino-5-oxopentanoate. Reaction R04109 (hemA), as in step 1 of module M00926.
Step 2: (S)-4-Amino-5-oxopentanoate => 5-Aminolevulinate. Reaction R02272 (NP440_08980, hemL), as in step 2 of module M00926.
Step 3: 5-Aminolevulinate => Porphobilinogen. Reaction R00036 (hemB), as in step 3 of module M00926.
Step 4: Porphobilinogen => Hydroxymethylbilane. Reaction R00084 (hemC), as in step 4 of module M00926.
Step 5: Hydroxymethylbilane => Uroporphyrinogen III. Reaction R03165 (cobA), as in step 5 of module M00926.
Step 6: Uroporphyrinogen III => Precorrin 2. 2 S-Adenosyl-L-methionine + Uroporphyrinogen III <=> 2 S-Adenosyl-L-homocysteine + Precorrin 2 (R03194, EC 2.1.1.107). Catalysed by uroporphyrinogen III methyltransferase / synthase: cobA.
Step 7: Precorrin 2 => Sirohydrochlorin. Precorrin 2 + NAD+ <=> Sirohydrochlorin + NADH + H+ (R03947, EC 1.3.1.76). Catalysed by precorrin-2 dehydrogenase: NP440_17340.
Step 8: Sirohydrochlorin => Siroheme. Siroheme + 2 H+ <=> Fe2+ + Sirohydrochlorin (R02864, EC 4.99.1.4). Catalysed by sirohydrochlorin ferrochelatase: NP440_17025.

## Pyrimidine ribonucleotide biosynthesis, UMP => UDP/UTP,CDP/CTP (module M00052, complete in this genome)
Step 1: UMP <=> UDP. ATP + UMP <=> ADP + UDP (R00158, EC 2.7.4.22). Catalysed by uridylate kinase: pyrH (NP440_14685).
Step 2: UDP <=> UTP. ATP + UDP <=> ADP + UTP (R00156, EC 2.7.4.6). Catalysed by nucleoside-diphosphate kinase: ndk (NP440_12085).
Step 3: UTP => CTP. ATP + UTP + Ammonia <=> ADP + Orthophosphate + CTP (R00571, EC 6.3.4.2). Catalysed by CTP synthase: NP440_20315. Alternatively: ATP + UTP + L-Glutamine + H2O <=> ADP + Orthophosphate + CTP + L-Glutamate (R00573, EC 6.3.4.2). Catalysed by CTP synthase: NP440_20315.
Step 4: CTP <=> CDP. ATP + CDP <=> ADP + CTP (R00570, EC 2.7.4.6). Catalysed by nucleoside-diphosphate kinase: ndk.

## Pantothenate biosynthesis, valine/L-aspartate => pantothenate (module M00119, complete in this genome)
Step 1: L-Valine <=> 3-Methyl-2-oxobutanoic acid. L-Valine + 2-Oxoglutarate <=> 3-Methyl-2-oxobutanoic acid + L-Glutamate (R01214, EC 2.6.1.42). Catalysed by branched-chain amino acid aminotransferase: NP440_18375.
Step 2: 3-Methyl-2-oxobutanoic acid => 2-Dehydropantoate. 5,10-Methylenetetrahydrofolate + 3-Methyl-2-oxobutanoic acid + H2O <=> Tetrahydrofolate + 2-Dehydropantoate (R01226, EC 2.1.2.11). Catalysed by 3-methyl-2-oxobutanoate hydroxymethyltransferase: panB (NP440_21405).
Step 3: 2-Dehydropantoate => (R)-Pantoate. (R)-Pantoate + NADP+ <=> 2-Dehydropantoate + NADPH + H+ (R02472, EC 1.1.1.169). Catalysed by 2-dehydropantoate 2-reductase: NP440_21400.
Step 4: New starting compound: L-Aspartate => beta-Alanine. L-Aspartate <=> beta-Alanine + CO2 (R00489, EC 4.1.1.11). Catalysed by aspartate 1-decarboxylase: NP440_21415.
Step 5: (R)-Pantoate + beta-Alanine => Pantothenate. ATP + (R)-Pantoate + beta-Alanine <=> AMP + Diphosphate + Pantothenate (R02473, EC 6.3.2.1). Catalysed by pantoate--beta-alanine ligase: panC (NP440_21410).

## Coenzyme A biosynthesis, pantothenate => CoA (module M00120, complete in this genome)
Step 1: Pantothenate => D-4'-Phosphopantothenate. ATP + Pantothenate <=> ADP + D-4'-Phosphopantothenate (R03018, EC 2.7.1.33). Catalysed by type III pantothenate kinase: NP440_00405.
Step 2: D-4'-Phosphopantothenate => (R)-4'-Phosphopantothenoyl-L-cysteine. CTP + D-4'-Phosphopantothenate + L-Cysteine <=> CMP + Diphosphate + (R)-4'-Phosphopantothenoyl-L-cysteine (R04231, EC 6.3.2.5). Catalysed by phosphopantothenoylcysteine decarboxylase / phosphopantothenate---cysteine ligase: coaBC (NP440_15095).
Step 3: (R)-4'-Phosphopantothenoyl-L-cysteine => Pantetheine 4'-phosphate. (R)-4'-Phosphopantothenoyl-L-cysteine <=> Pantetheine 4'-phosphate + CO2 (R03269, EC 4.1.1.36). Catalysed by phosphopantothenoylcysteine decarboxylase / phosphopantothenate---cysteine ligase: coaBC.
Step 4: Pantetheine 4'-phosphate => Dephospho-CoA. ATP + Pantetheine 4'-phosphate <=> Diphosphate + Dephospho-CoA (R03035, EC 2.7.7.3). Catalysed by pantetheine-phosphate adenylyltransferase: coaD (NP440_15375).
Step 5: Dephospho-CoA => CoA. ATP + Dephospho-CoA <=> ADP + CoA (R00130, EC 2.7.1.24). Catalysed by dephospho-CoA kinase: coaE (NP440_13235).

## Molybdenum cofactor biosynthesis, GTP => molybdenum cofactor (module M00880, complete in this genome)
Step 1: GTP => (8S)-3',8-Cyclo-7,8-dihydroguanosine 5'-triphosphate. GTP + S-Adenosyl-L-methionine + Reduced acceptor <=> (8S)-3',8-Cyclo-7,8-dihydroguanosine 5'-triphosphate + 5'-Deoxyadenosine + L-Methionine + Acceptor (R09394, EC 4.1.99.22). Catalysed by GTP 3',8-cyclase: moaA (NP440_19035).
Step 2: (8S)-3',8-Cyclo-7,8-dihydroguanosine 5'-triphosphate => Precursor Z. (8S)-3',8-Cyclo-7,8-dihydroguanosine 5'-triphosphate + H2O <=> Precursor Z + Diphosphate (R11372, EC 4.6.1.17). Catalysed by cyclic pyranopterin monophosphate synthase: moaC (NP440_18980).
Step 3: Precursor Z => Molybdopterin. Precursor Z + 2 Thiocarboxy-[sulfur-carrier protein] <=> Molybdopterin + 2 Sulfur-carrier protein (R09395, EC 2.8.1.12). Catalysed by molybdopterin synthase catalytic subunit: NP440_19020.
Step 4: Molybdopterin => Adenylated molybdopterin. ATP + Molybdopterin <=> Diphosphate + Adenylated molybdopterin (R09726, EC 2.7.7.75). Catalysed by molybdopterin adenylyltransferase: NP440_18995.
Step 5: Adenylated molybdopterin => Molybdoenzyme molybdenum cofactor. Adenylated molybdopterin + Molybdate <=> Molybdoenzyme molybdenum cofactor + AMP + H2O (R09735, EC 2.10.1.1). Catalysed by molybdopterin molybdotransferase: NP440_19025.

## Adenine ribonucleotide biosynthesis, IMP => ADP,ATP (module M00049, complete in this genome)
Step 1: IMP => N6-(1,2-Dicarboxyethyl)-AMP. GTP + IMP + L-Aspartate <=> GDP + Orthophosphate + N6-(1,2-Dicarboxyethyl)-AMP (R01135, EC 6.3.4.4). Catalysed by adenylosuccinate synthase: NP440_22205.
Step 2: N6-(1,2-Dicarboxyethyl)-AMP => AMP. N6-(1,2-Dicarboxyethyl)-AMP <=> Fumarate + AMP (R01083, EC 4.3.2.2). Catalysed by adenylosuccinate lyase: purB (NP440_08065), purB (NP440_20410).
Step 3: AMP => ADP. ATP + AMP <=> 2 ADP (R00127, EC 2.7.4.3). Catalysed by adenylate kinase: NP440_00810.
Step 4: ADP => ATP. ATP + NDP <=> ADP + Nucleoside triphosphate (R00331, EC 2.7.4.6). Catalysed by nucleoside-diphosphate kinase: ndk.

## Lipoic acid biosynthesis, animals and bacteria, octanoyl-ACP => dihydrolipoyl-H => dihydrolipoyl-E2 (module M00883, complete in this genome)
Step 1: Octanoyl-[acp] => [Glycine cleavage system H]-N6-octanoyl-L-lysine. Octanoyl-[acp] + Glycine cleavage system H <=> [Glycine cleavage system H]-N6-octanoyl-L-lysine + Acyl-carrier protein (R12428, EC 2.3.1.181). Catalysed by lipoyl(octanoyl) transferase: NP440_15205.
Step 2: [Glycine cleavage system H]-N6-octanoyl-L-lysine => Dihydrolipoylprotein. [Glycine cleavage system H]-N6-octanoyl-L-lysine + [Fe-S] cluster scaffold protein carrying a [4Fe-4S]2+ cluster + 2 S-Adenosyl-L-methionine + 2 Reduced [2Fe-2S] ferredoxin + 8 H+ <=> Dihydrolipoylprotein + [Fe-S] cluster scaffold protein + 2 Hydrogen sulfide + 4 Fe2+ + 2 L-Methionine + 2 5'-Deoxyadenosine + 2 Oxidized [2Fe-2S] ferredoxin (R12424, EC 2.8.1.8). Catalysed by lipoyl synthase: lipA (NP440_15200).
Step 3: Dihydrolipoylprotein => Enzyme N6-(dihydrolipoyl)lysine. Dihydrolipoylprotein + Lipoyl-carrier protein E2 <=> Glycine cleavage system H + Enzyme N6-(dihydrolipoyl)lysine (R12432, EC 2.3.1.204). Catalysed by lipoyl-[GcvH]:protein N-lipoyltransferase: NP440_20430.

## Heme biosynthesis, plants and bacteria, glutamate => heme (module M00121, partly present)
Step 1: L-Glutamate => L-Glutamyl-tRNA(Glu). tRNA(Glu) + L-Glutamate + ATP <=> L-Glutamyl-tRNA(Glu) + Diphosphate + AMP (R05578, EC 6.1.1.24). Catalysed by nondiscriminating glutamyl-tRNA synthetase: gltX (NP440_00550).
Step 2: L-Glutamyl-tRNA(Glu) => (S)-4-Amino-5-oxopentanoate. Reaction R04109 (hemA), as in step 1 of module M00926.
Step 3: (S)-4-Amino-5-oxopentanoate => 5-Aminolevulinate. Reaction R02272 (NP440_08980, hemL), as in step 2 of module M00926.
Step 4: 5-Aminolevulinate => Porphobilinogen. Reaction R00036 (hemB), as in step 3 of module M00926.
Step 5: Porphobilinogen => Hydroxymethylbilane. Reaction R00084 (hemC), as in step 4 of module M00926.
Step 6: Hydroxymethylbilane => Uroporphyrinogen III. Reaction R03165 (cobA), as in step 5 of module M00926.
Step 7: Uroporphyrinogen III => Coproporphyrinogen III. Reaction R03197 (hemE), as in step 6 of module M00926.
Step 8: Coproporphyrinogen III => Protoporphyrinogen IX. Reaction R03220 or R06895. No gene is listed for this step.
Step 9: Protoporphyrinogen IX => Protoporphyrin. Protoporphyrinogen IX + 3 Oxygen <=> Protoporphyrin + 3 Hydrogen peroxide (R03222, EC 1.3.3.4). Catalysed by protoporphyrinogen/coproporphyrinogen III oxidase: hemY.
Step 10: Protoporphyrin => Heme. Protoporphyrin + Fe2+ <=> Heme + 2 H+ (R00310, EC 4.98.1.1). Catalysed by protoporphyrin/coproporphyrin ferrochelatase: hemH.

## Menaquinone biosynthesis, chorismate (+ polyprenyl-PP) => menaquinol (module M00116, partly present)
Step 1: Chorismate <=> Isochorismate (R01717, EC 5.4.4.2). Catalysed by menaquinone-specific isochorismate synthase: NP440_16655.
Step 2: Isochorismate => 2-Succinyl-5-enolpyruvyl-6-hydroxy-3-cyclohexene-1-carboxylate. Isochorismate + 2-Oxoglutarate <=> 2-Succinyl-5-enolpyruvyl-6-hydroxy-3-cyclohexene-1-carboxylate + CO2 (R08165, EC 2.2.1.9). Catalysed by 2-succinyl-5-enolpyruvyl-6-hydroxy-3-cyclohexene-1-carboxylate synthase: menD (NP440_16650).
Step 3: 2-Succinyl-5-enolpyruvyl-6-hydroxy-3-cyclohexene-1-carboxylate => (1R,6R)-6-Hydroxy-2-succinylcyclohexa-2,4-diene-1-carboxylate. 2-Succinyl-5-enolpyruvyl-6-hydroxy-3-cyclohexene-1-carboxylate <=> (1R,6R)-6-Hydroxy-2-succinylcyclohexa-2,4-diene-1-carboxylate + Pyruvate (R08166, EC 4.2.99.20). Catalysed by 2-succinyl-6-hydroxy-2,4-cyclohexadiene-1-carboxylate synthase: menH (NP440_16645).
Step 4: (1R,6R)-6-Hydroxy-2-succinylcyclohexa-2,4-diene-1-carboxylate => 2-Succinylbenzoate. 2-Succinylbenzoate + H2O <=> (1R,6R)-6-Hydroxy-2-succinylcyclohexa-2,4-diene-1-carboxylate (R04031, EC 4.2.1.113). Catalysed by o-succinylbenzoate synthase: menC (NP440_18645), menC (NP440_22005).
Step 5: 2-Succinylbenzoate => 2-Succinylbenzoyl-CoA. ATP + 2-Succinylbenzoate + CoA <=> AMP + Diphosphate + 2-Succinylbenzoyl-CoA (R04030, EC 6.2.1.26). Catalysed by o-succinylbenzoate---CoA ligase: NP440_16635.
Step 6: 2-Succinylbenzoyl-CoA => 1,4-Dihydroxy-2-naphthoyl-CoA. 2-Succinylbenzoyl-CoA <=> 1,4-Dihydroxy-2-naphthoyl-CoA + H2O (R07263, EC 4.1.3.36). Catalysed by naphthoate synthase: menB (NP440_16640).
Step 7: 1,4-Dihydroxy-2-naphthoyl-CoA => 1,4-Dihydroxy-2-naphthoate. Reaction R07262. No gene is listed for this step.
Step 8: 1,4-Dihydroxy-2-naphthoate + all-trans-Polyprenyl diphosphate => Demethylmenaquinol. all-trans-Polyprenyl diphosphate + 1,4-Dihydroxy-2-naphthoate <=> Demethylmenaquinol + Diphosphate + CO2 (R10757, EC 2.5.1.74). Catalysed by 1,4-dihydroxy-2-naphthoate polyprenyltransferase: NP440_16660.
Step 9: Demethylmenaquinol => Menaquinol. Demethylmenaquinol + S-Adenosyl-L-methionine <=> Menaquinol + S-Adenosyl-L-homocysteine (R09736, EC 2.1.1.163). Catalysed by demethylmenaquinone methyltransferase / 2-methoxy-6-polyprenyl-1,4-benzoquinol methylase: menG (NP440_12095).

## Pimeloyl-ACP biosynthesis, BioC-BioH pathway, malonyl-ACP => pimeloyl-ACP (module M00572, partly present)
Step 1: Malonyl-[acyl-carrier protein] => Malonyl-[acp] methyl ester. Reaction R09543. No gene is listed for this step.
Step 2: Malonyl-[acp] methyl ester => 3-Ketoglutaryl-[acp] methyl ester. Malonyl-[acp] methyl ester + Malonyl-[acyl-carrier protein] <=> 3-Ketoglutaryl-[acp] methyl ester + CO2 + Acyl-carrier protein (R10115, EC 2.3.1.179). Catalysed by 3-oxoacyl-[acyl-carrier-protein] synthase II: NP440_02925, fabF (NP440_16120).
Step 3: 3-Ketoglutaryl-[acp] methyl ester => 3-Hydroxyglutaryl-[acp] methyl ester. 3-Ketoglutaryl-[acp] methyl ester + NADPH + H+ <=> 3-Hydroxyglutaryl-[acp] methyl ester + NADP+ (R10116, EC 1.1.1.100). Catalysed by 3-oxoacyl-[acyl-carrier protein] reductase: NP440_04840, NP440_14535, fabG (NP440_14995), NP440_18090, NP440_18130, NP440_18935.
Step 4: 3-Hydroxyglutaryl-[acp] methyl ester => Enoylglutaryl-[acp] methyl ester. 3-Hydroxyglutaryl-[acp] methyl ester <=> Enoylglutaryl-[acp] methyl ester + H2O (R10117, EC 4.2.1.59). Catalysed by 3-hydroxyacyl-[acyl-carrier-protein] dehydratase: fabZ (NP440_20020).
Step 5: Enoylglutaryl-[acp] methyl ester => Glutaryl-[acp] methyl ester. Enoylglutaryl-[acp] methyl ester + NADPH + H+ <=> Glutaryl-[acp] methyl ester + NADP+ (R10118, EC 1.3.1.10). Catalysed by enoyl-[acyl-carrier protein] reductase I: fabI (NP440_01455).
Step 6: Glutaryl-[acp] methyl ester => 3-Ketopimeloyl-[acp] methyl ester. Glutaryl-[acp] methyl ester + Malonyl-[acyl-carrier protein] <=> 3-Ketopimeloyl-[acp] methyl ester + CO2 + Acyl-carrier protein (R10119, EC 2.3.1.179). Catalysed by 3-oxoacyl-[acyl-carrier-protein] synthase II: NP440_02925, fabF.
Step 7: 3-Ketopimeloyl-[acp] methyl ester => 3-Hydroxypimeloyl-[acp] methyl ester. 3-Ketopimeloyl-[acp] methyl ester + NADPH + H+ <=> 3-Hydroxypimeloyl-[acp] methyl ester + NADP+ (R10120, EC 1.1.1.100). Catalysed by 3-oxoacyl-[acyl-carrier protein] reductase: NP440_04840, NP440_14535, fabG, NP440_18090, NP440_18130, NP440_18935.
Step 8: 3-Hydroxypimeloyl-[acp] methyl ester => Enoylpimeloyl-[acp] methyl ester. 3-Hydroxypimeloyl-[acp] methyl ester <=> Enoylpimeloyl-[acp] methyl ester + H2O (R10121, EC 4.2.1.59). Catalysed by 3-hydroxyacyl-[acyl-carrier-protein] dehydratase: fabZ.
Step 9: Enoylpimeloyl-[acp] methyl ester => Pimeloyl-[acyl-carrier protein] methyl ester. Enoylpimeloyl-[acp] methyl ester + NADPH + H+ <=> Pimeloyl-[acyl-carrier protein] methyl ester + NADP+ (R10122, EC 1.3.1.10). Catalysed by enoyl-[acyl-carrier protein] reductase I: fabI.
Step 10: Pimeloyl-[acyl-carrier protein] methyl ester => Pimeloyl-[acyl-carrier protein]. Reaction R09725. No gene is listed for this step.

## Thiamine biosynthesis, prokaryotes, AIR (+ DXP/glycine) => TMP/TPP (module M00895, partly present)
Step 1: Sulfur-carrier protein => Adenylyl-[sulfur-carrier protein]. Sulfur-carrier protein + ATP <=> Adenylyl-[sulfur-carrier protein] + Diphosphate (R07459, EC 2.7.7.73). Catalysed by sulfur carrier protein ThiS adenylyltransferase: NP440_02135.
Step 2: Adenylyl-[sulfur-carrier protein] => Thiocarboxy-[sulfur-carrier protein]. [Enzyme]-S-sulfanylcysteine + Adenylyl-[sulfur-carrier protein] + Reduced acceptor <=> AMP + Thiocarboxy-[sulfur-carrier protein] + [Enzyme]-cysteine + Acceptor (R07461, EC 2.8.1.4). Catalysed by tRNA uracil 4-sulfurtransferase: thiI (NP440_15890).
Step 3: New starting compound: Glycine => Iminoglycine. Glycine + Oxygen <=> Iminoglycine + Hydrogen peroxide (R07463, EC 1.4.3.19). Catalysed by glycine oxidase: thiO (NP440_02120).
Step 4: 1-Deoxy-D-xylulose 5-phosphate + Iminoglycine + Thiocarboxy-[sulfur-carrier protein] => 2-[(2R,5Z)-2-Carboxy-4-methylthiazol-5(2H)-ylidene]ethyl phosphate. 1-Deoxy-D-xylulose 5-phosphate + Iminoglycine + Thiocarboxy-[sulfur-carrier protein] <=> 2-[(2R,5Z)-2-Carboxy-4-methylthiazol-5(2H)-ylidene]ethyl phosphate + Sulfur-carrier protein + 2 H2O (R10247, EC 2.8.1.10). Catalysed by thiazole synthase: NP440_02130.
Step 5: 2-[(2R,5Z)-2-Carboxy-4-methylthiazol-5(2H)-ylidene]ethyl phosphate => 2-(2-Carboxy-4-methylthiazol-5-yl)ethyl phosphate. Reaction R09977. No gene is listed for this step.
Step 6: New starting compound: Aminoimidazole ribotide => 4-Amino-2-methyl-5-(phosphooxymethyl)pyrimidine. Reaction R03472. No gene is listed for this step.
Step 7: 4-Amino-2-methyl-5-(phosphooxymethyl)pyrimidine => 4-Amino-5-hydroxymethyl-2-methylpyrimidine diphosphate. ATP + 4-Amino-2-methyl-5-(phosphooxymethyl)pyrimidine <=> ADP + 4-Amino-5-hydroxymethyl-2-methylpyrimidine diphosphate (R04509, EC 2.7.4.7). Catalysed by hydroxymethylpyrimidine/phosphomethylpyrimidine kinase: thiD (NP440_04680).
Step 8: 4-Amino-5-hydroxymethyl-2-methylpyrimidine diphosphate + 2-(2-Carboxy-4-methylthiazol-5-yl)ethyl phosphate => Thiamin monophosphate. 4-Amino-5-hydroxymethyl-2-methylpyrimidine diphosphate + 2-(2-Carboxy-4-methylthiazol-5-yl)ethyl phosphate <=> Thiamin monophosphate + Diphosphate + CO2 (R10712, EC 2.5.1.3). Catalysed by thiamine-phosphate pyrophosphorylase: thiE (NP440_04670).
Step 9: Thiamin monophosphate => Thiamin diphosphate. ATP + Thiamin monophosphate <=> ADP + Thiamin diphosphate (R00617, EC 2.7.4.16). Catalysed by thiamine-monophosphate kinase: thiL (NP440_06030).

## De novo pyrimidine biosynthesis, glutamine (+ PRPP) => UMP (module M00051, partly present)
Step 1: L-Glutamine => Carbamoyl phosphate. 2 ATP + L-Glutamine + HCO3- + H2O <=> 2 ADP + Orthophosphate + L-Glutamate + Carbamoyl phosphate (R00575, EC 6.3.5.5). Catalysed by carbamoyl-phosphate synthase large subunit: carB (NP440_10715), carB (NP440_15165); carbamoyl-phosphate synthase small subunit: NP440_15170.
Step 2: Carbamoyl phosphate => N-Carbamoyl-L-aspartate. Carbamoyl phosphate + L-Aspartate <=> Orthophosphate + N-Carbamoyl-L-aspartate (R01397, EC 2.1.3.2). Catalysed by aspartate carbamoyltransferase catalytic subunit: NP440_15180.
Step 3: N-Carbamoyl-L-aspartate => (S)-Dihydroorotate. (S)-Dihydroorotate + H2O <=> N-Carbamoyl-L-aspartate (R01993, EC 3.5.2.3). Catalysed by dihydroorotase: NP440_15175, NP440_21180, NP440_21830.
Step 4: (S)-Dihydroorotate => Orotate. (S)-Dihydroorotate + NAD+ <=> Orotate + H+ + NADH (R01869, EC 1.3.1.14). Catalysed by dihydroorotate dehydrogenase electron transfer subunit: NP440_15160; dihydroorotate dehydrogenase (NAD+) catalytic subunit: NP440_15155.
Step 5: Orotate + 5-Phospho-alpha-D-ribose 1-diphosphate => Orotidine 5'-phosphate. Orotidine 5'-phosphate + Diphosphate <=> Orotate + 5-Phospho-alpha-D-ribose 1-diphosphate (R01870, EC 2.4.2.10). Catalysed by orotate phosphoribosyltransferase: pyrE (NP440_15145).
Step 6: Orotidine 5'-phosphate => UMP. Orotidine 5'-phosphate <=> UMP + CO2 (R00965, EC 4.1.1.23). Catalysed by orotidine-5'-phosphate decarboxylase: pyrF (NP440_15150).

## Tetrahydrofolate biosynthesis, mediated by ribA and trpF, GTP => THF (module M00840, partly present)
Step 1: GTP => 2,5-Diamino-6-(5-phospho-D-ribosylamino)pyrimidin-4(3H)-one. Reaction R00425 (NP440_02225), as in step 1 of module M00125.
Step 2: 2,5-Diamino-6-(5-phospho-D-ribosylamino)pyrimidin-4(3H)-one => Dihydroneopterin phosphate. Reaction R11072. No gene is listed for this step.
Step 3: Dihydroneopterin phosphate => 7,8-Dihydroneopterin. Reaction R04621. No gene is listed for this step.
Step 4: 7,8-Dihydroneopterin => 6-(Hydroxymethyl)-7,8-dihydropterin. 7,8-Dihydroneopterin <=> Glycolaldehyde + 6-(Hydroxymethyl)-7,8-dihydropterin (R03504, EC 4.1.2.25). Catalysed by 7,8-dihydroneopterin aldolase/epimerase/oxygenase: folB (NP440_00425).
Step 5: 6-(Hydroxymethyl)-7,8-dihydropterin => 6-Hydroxymethyl-7,8-dihydropterin diphosphate. ATP + 6-(Hydroxymethyl)-7,8-dihydropterin <=> AMP + 6-Hydroxymethyl-7,8-dihydropterin diphosphate (R03503, EC 2.7.6.3). Catalysed by 2-amino-4-hydroxy-6-hydroxymethyldihydropteridine diphosphokinase: folK (NP440_00430).
Step 6: From the product of step 4: 6-(Hydroxymethyl)-7,8-dihydropterin => Dihydropteroate. 6-(Hydroxymethyl)-7,8-dihydropterin + 4-Aminobenzoate <=> Dihydropteroate + H2O (R03066, EC 2.5.1.15). Catalysed by dihydropteroate synthase: folP (NP440_00420).
Step 7: From the product of step 5: 6-Hydroxymethyl-7,8-dihydropterin diphosphate => Dihydropteroate. 6-Hydroxymethyl-7,8-dihydropterin diphosphate + 4-Aminobenzoate <=> Diphosphate + Dihydropteroate (R03067, EC 2.5.1.15). Catalysed by dihydropteroate synthase: folP.
Step 8: Dihydropteroate => Dihydrofolate. Reaction R02237. No gene is listed for this step.
Step 9: Dihydrofolate <=> Tetrahydrofolate. Tetrahydrofolate + NAD+ <=> Dihydrofolate + NADH + H+ (R00936, EC 1.5.1.3). Catalysed by dihydrofolate reductase: NP440_11870. Alternatively: Tetrahydrofolate + NADP+ <=> Dihydrofolate + NADPH + H+ (R00939, EC 1.5.1.3). Catalysed by dihydrofolate reductase: NP440_11870.

## NAD biosynthesis, tryptophan => quinolinate => NAD (module M00912, partly present)
Step 1: L-Tryptophan => L-Formylkynurenine. L-Tryptophan + Oxygen <=> L-Formylkynurenine (R00678, EC 1.13.11.11). Catalysed by tryptophan 2,3-dioxygenase: kynA (NP440_07525).
Step 2: L-Formylkynurenine => L-Kynurenine. L-Formylkynurenine + H2O <=> Formate + L-Kynurenine (R01959, EC 3.5.1.9). Catalysed by arylformamidase: kynB (NP440_07520).
Step 3: L-Kynurenine => 3-Hydroxy-L-kynurenine. Reaction R01960. No gene is listed for this step.
Step 4: 3-Hydroxy-L-kynurenine => 3-Hydroxyanthranilate. 3-Hydroxy-L-kynurenine + H2O <=> 3-Hydroxyanthranilate + L-Alanine (R02668, EC 3.7.1.3). Catalysed by kynureninase: kynU (NP440_07515).
Step 5: 3-Hydroxyanthranilate => 2-Amino-3-carboxymuconate semialdehyde. Reaction R02665. No gene is listed for this step.
Step 6: 2-Amino-3-carboxymuconate semialdehyde => Quinolinate. Quinolinate + H2O <=> 2-Amino-3-carboxymuconate semialdehyde (R04293). Non-enzymatic.
Step 7: Quinolinate => Nicotinate D-ribonucleotide. Reaction R03348. No gene is listed for this step.
Step 8: Nicotinate D-ribonucleotide => Deamino-NAD+. ATP + Nicotinate D-ribonucleotide <=> Diphosphate + Deamino-NAD+ (R03005, EC 2.7.7.18). Catalysed by nicotinate-nucleotide adenylyltransferase: NP440_14385.
Step 9: Deamino-NAD+ => NAD+. ATP + Deamino-NAD+ + Ammonia <=> AMP + Diphosphate + NAD+ (R00189, EC 6.3.1.5). Catalysed by NAD+ synthase: nadE (NP440_04085).

## C1-unit interconversion, prokaryotes (module M00140, partly present)
Step 1: Tetrahydrofolate => 5,10-Methylenetetrahydrofolate. 5,10-Methylenetetrahydrofolate + Glycine + H2O <=> Tetrahydrofolate + L-Serine (R00945, EC 2.1.2.1). Catalysed by glycine hydroxymethyltransferase: NP440_20210.
Step 2: 5,10-Methylenetetrahydrofolate <=> 5,10-Methenyltetrahydrofolate. 5,10-Methylenetetrahydrofolate + NADP+ <=> 5,10-Methenyltetrahydrofolate + NADPH (R01220, EC 1.5.1.5). Catalysed by methylenetetrahydrofolate dehydrogenase (NADP+) / methenyltetrahydrofolate cyclohydrolase: folD (NP440_13805).
Step 3: 5,10-Methenyltetrahydrofolate <=> 10-Formyltetrahydrofolate. 5,10-Methenyltetrahydrofolate + H2O <=> 10-Formyltetrahydrofolate + H+ (R01655, EC 3.5.4.9). Catalysed by methylenetetrahydrofolate dehydrogenase (NADP+) / methenyltetrahydrofolate cyclohydrolase: folD.
Step 4: 10-Formyltetrahydrofolate => Tetrahydrofolate. Reaction R00943. No gene is listed for this step.

## Further reactions
  2-Methoxy-6-all-trans-polyprenyl-1,4-benzoquinol => 5-Methoxy-2-methyl-3-(all-trans-polyprenyl)benzene-1,4-diol. S-Adenosyl-L-methionine + 2-Methoxy-6-all-trans-polyprenyl-1,4-benzoquinol <=> S-Adenosyl-L-homocysteine + 5-Methoxy-2-methyl-3-(all-trans-polyprenyl)benzene-1,4-diol (R09737, EC 2.1.1.201). Catalysed by demethylmenaquinone methyltransferase / 2-methoxy-6-polyprenyl-1,4-benzoquinol methylase: menG.
  Cob(II)yrinate a,c diamide => Adenosyl cobyrinate a,c diamide. 2 ATP + 2 Cob(II)yrinate a,c diamide + [Reduced NADPH---hemoprotein reductase] <=> 2 Triphosphate + 2 Adenosyl cobyrinate a,c diamide + [Oxidized NADPH---hemoprotein reductase] (R12184, EC 2.5.1.17). Catalysed by cob(I)alamin adenosyltransferase: NP440_08995.
  D-Fructose 6-phosphate => D-Mannose 6-phosphate. D-Mannose 6-phosphate <=> D-Fructose 6-phosphate (R00772, EC 5.3.1.8). Catalysed by mannose-6-phosphate isomerase: manA (NP440_18905).
  D-Glucose 1-phosphate => UDP-glucose. UTP + D-Glucose 1-phosphate <=> Diphosphate + UDP-glucose (R00289, EC 2.7.7.9). Catalysed by UTP--glucose-1-phosphate uridylyltransferase: galU (NP440_19945).
  UDP-glucose => UDP-glucuronate. UDP-glucose + H2O + 2 NAD+ <=> UDP-glucuronate + 2 NADH + 2 H+ (R00286, EC 1.1.1.22). Catalysed by UDPglucose 6-dehydrogenase: NP440_19760.
  O-Phospho-4-hydroxy-L-threonine => 2-Amino-3-oxo-4-phosphonooxybutyrate. O-Phospho-4-hydroxy-L-threonine + NAD+ <=> 2-Amino-3-oxo-4-phosphonooxybutyrate + NADH + H+ (R05681, EC 1.1.1.262). Catalysed by 4-hydroxythreonine-4-phosphate dehydrogenase: NP440_01400.
  2-Amino-3-oxo-4-phosphonooxybutyrate => 3-Amino-2-oxopropyl phosphate. 2-Amino-3-oxo-4-phosphonooxybutyrate <=> 3-Amino-2-oxopropyl phosphate + CO2 (R07406, EC 1.1.1.262). Catalysed by 4-hydroxythreonine-4-phosphate dehydrogenase: NP440_01400.
  Thiamin monophosphate => Thiamine. Thiamin monophosphate + H2O <=> Thiamine + Orthophosphate (R02135, EC 3.1.3.1). Catalysed by alkaline phosphatase: NP440_02160.
  Thiamine => Thiamin diphosphate. ATP + Thiamine <=> AMP + Thiamin diphosphate (R00619, EC 2.7.6.2). Catalysed by thiamine pyrophosphokinase: NP440_15055.
  3-Aminopropanal => beta-Alanine. 3-Aminopropanal + NAD+ + H2O <=> beta-Alanine + NADH + H+ (R00904, EC 1.2.1.3). Catalysed by aldehyde dehydrogenase (NAD+): NP440_01910, NP440_12420.
  [Lipoyl-carrier protein E2]-N6-octanoyl-L-lysine => Enzyme N6-(dihydrolipoyl)lysine. [Lipoyl-carrier protein E2]-N6-octanoyl-L-lysine + [Fe-S] cluster scaffold protein carrying a [4Fe-4S]2+ cluster + 2 S-Adenosyl-L-methionine + 2 Reduced [2Fe-2S] ferredoxin + 8 H+ <=> Enzyme N6-(dihydrolipoyl)lysine + [Fe-S] cluster scaffold protein + 2 Hydrogen sulfide + 4 Fe2+ + 2 L-Methionine + 2 5'-Deoxyadenosine + 2 Oxidized [2Fe-2S] ferredoxin (R12423, EC 2.8.1.8). Catalysed by lipoyl synthase: lipA.
  D-Ribose 5-phosphate + D-Glyceraldehyde 3-phosphate + L-Glutamine => Pyridoxal phosphate. D-Ribose 5-phosphate + D-Glyceraldehyde 3-phosphate + L-Glutamine <=> Pyridoxal phosphate + L-Glutamate + 3 H2O + Orthophosphate (R10089, EC 4.3.3.6). Catalysed by pyridoxal 5'-phosphate synthase pdxS subunit: pdxS (NP440_18550); pyridoxal 5'-phosphate synthase pdxT subunit: pdxT (NP440_18545).
  7,8-Dihydroneopterin 3'-triphosphate => 7,8-Dihydroneopterin. 7,8-Dihydroneopterin 3'-triphosphate + 3 H2O <=> 7,8-Dihydroneopterin + 3 Orthophosphate (R04620, EC 3.1.3.1). Catalysed by alkaline phosphatase: NP440_02160.
  Chorismate => 4-Amino-4-deoxychorismate. Chorismate + L-Glutamine <=> 4-Amino-4-deoxychorismate + L-Glutamate (R01716, EC 2.6.1.85). Catalysed by para-aminobenzoate synthetase / 4-amino-4-deoxychorismate lyase: pabB (NP440_06600).
  4-Amino-4-deoxychorismate => 4-Aminobenzoate. 4-Amino-4-deoxychorismate <=> 4-Aminobenzoate + Pyruvate (R05553, EC 4.1.3.38). Catalysed by para-aminobenzoate synthetase / 4-amino-4-deoxychorismate lyase: pabB.
  Phylloquinone => Phylloquinol. Phylloquinone + NADH + H+ <=> Phylloquinol + NAD+ (R03816, EC 1.6.5.2). Catalysed by NAD(P)H dehydrogenase (quinone): NP440_18895; NAD(P)H dehydrogenase (quinone): wrbA (NP440_02100).
  Heme => Heme O. Heme + H2O + trans,trans-Farnesyl diphosphate <=> Heme O + Diphosphate (R07411, EC 2.5.1.141). Catalysed by heme o synthase: cyoE (NP440_07865), cyoE (NP440_15450), cyoE (NP440_18975).
  Heme O => Heme A. Heme O + H2O + 2 Acceptor <=> Heme A + 2 Reduced acceptor (R07412, EC 1.17.99.9). Catalysed by heme a synthase: NP440_15455.
  GTP => 7,8-Dihydroneopterin 3'-triphosphate. GTP + H2O <=> 7,8-Dihydroneopterin 3'-triphosphate + Formate (R00424, EC 3.5.4.16). Catalysed by GTP cyclohydrolase IB: folE2 (NP440_10900).
  7,8-Dihydroneopterin 3'-triphosphate => 6-Pyruvoyltetrahydropterin. 7,8-Dihydroneopterin 3'-triphosphate <=> 6-Pyruvoyltetrahydropterin + Triphosphate (R04286, EC 4.2.3.12). Catalysed by 6-pyruvoyltetrahydropterin/6-carboxytetrahydropterin synthase: queD (NP440_11330).
  4-Methyl-5-(2-phosphooxyethyl)thiazole + 4-Amino-5-hydroxymethyl-2-methylpyrimidine diphosphate => Thiamin monophosphate. 4-Amino-5-hydroxymethyl-2-methylpyrimidine diphosphate + 4-Methyl-5-(2-phosphooxyethyl)thiazole <=> Diphosphate + Thiamin monophosphate (R03223, EC 2.5.1.3). Catalysed by thiamine-phosphate pyrophosphorylase: thiE.
  Menaquinone => Menaquinol. Menaquinone + H+ + NADH <=> Menaquinol + NAD+ (R02964, EC 1.6.5.2). Catalysed by NAD(P)H dehydrogenase (quinone): NP440_18895; NAD(P)H dehydrogenase (quinone): wrbA.
  NAD+ => NADP+. ATP + NAD+ <=> ADP + NADP+ (R00104, EC 2.7.1.23). Catalysed by NAD+ kinase: NP440_15880, NP440_16000.
  Dihydrofolate <=> Folate. Dihydrofolate + NAD+ <=> Folate + NADH + H+ (R02235, EC 1.5.1.3). Catalysed by dihydrofolate reductase: NP440_11870.
  Folate => Tetrahydrofolate. Tetrahydrofolate + 2 NAD+ <=> Folate + 2 NADH + 2 H+ (R00937, EC 1.5.1.3). Catalysed by dihydrofolate reductase: NP440_11870.
  Folate => Tetrahydrofolate. Tetrahydrofolate + 2 NADP+ <=> Folate + 2 NADPH + 2 H+ (R00940, EC 1.5.1.3). Catalysed by dihydrofolate reductase: NP440_11870.
  Dihydrofolate <=> Folate. Dihydrofolate + NADP+ <=> Folate + NADPH + H+ (R02236, EC 1.5.1.3). Catalysed by dihydrofolate reductase: NP440_11870.
  Thiamine => 5-(2-Hydroxyethyl)-4-methylthiazole + 4-Amino-5-hydroxymethyl-2-methylpyrimidine. Thiamine + H2O <=> 4-Amino-5-hydroxymethyl-2-methylpyrimidine + 5-(2-Hydroxyethyl)-4-methylthiazole + H+ (R02133, EC 3.5.99.2). Catalysed by thiaminase (transcriptional activator TenA): tenA (NP440_11685), tenA (NP440_21040).
  4-Amino-5-hydroxymethyl-2-methylpyrimidine => 4-Amino-2-methyl-5-(phosphooxymethyl)pyrimidine. ATP + 4-Amino-5-hydroxymethyl-2-methylpyrimidine <=> ADP + 4-Amino-2-methyl-5-(phosphooxymethyl)pyrimidine (R03471, EC 2.7.1.49). Catalysed by hydroxymethylpyrimidine/phosphomethylpyrimidine kinase: thiD.
  5-(2-Hydroxyethyl)-4-methylthiazole => 4-Methyl-5-(2-phosphooxyethyl)thiazole. ATP + 5-(2-Hydroxyethyl)-4-methylthiazole <=> ADP + 4-Methyl-5-(2-phosphooxyethyl)thiazole (R04448, EC 2.7.1.50). Catalysed by hydroxyethylthiazole kinase: thiM (NP440_04675).
  Enzyme N6-(dihydrolipoyl)lysine <=> Enzyme N6-(lipoyl)lysine. Enzyme N6-(dihydrolipoyl)lysine + NAD+ <=> Enzyme N6-(lipoyl)lysine + NADH + H+ (R07618, EC 1.8.1.4). Catalysed by dihydrolipoyl dehydrogenase: lpdA (NP440_10325), lpdA (NP440_12465), lpdA (NP440_15545), lpdA (NP440_21715).
  Pyridoxal <=> Pyridoxal phosphate. ATP + Pyridoxal <=> ADP + Pyridoxal phosphate (R00174, EC 2.7.1.35). Catalysed by pyridoxine kinase: pdxK (NP440_10550).
  L-Methionine => S-Adenosyl-L-methionine. Orthophosphate + Diphosphate + S-Adenosyl-L-methionine <=> ATP + L-Methionine + H2O (R00177, EC 2.5.1.6). Catalysed by S-adenosylmethionine synthetase: metK (NP440_16590).
  Nicotinate => Nicotinate D-ribonucleotide. Nicotinate D-ribonucleotide + Diphosphate + ADP + Orthophosphate <=> Nicotinate + 5-Phospho-alpha-D-ribose 1-diphosphate + ATP + H2O + H+ (R01724, EC 6.3.4.21). Catalysed by nicotinate phosphoribosyltransferase: NP440_04080.
  Cob(I)alamin => Cobamide coenzyme. ATP + Cob(I)alamin <=> Triphosphate + Cobamide coenzyme (R01492, EC 2.5.1.17). Catalysed by cob(I)alamin adenosyltransferase: NP440_08995.
  Pyridoxine <=> Pyridoxine phosphate. ATP + Pyridoxine <=> ADP + Pyridoxine phosphate (R01909, EC 2.7.1.35). Catalysed by pyridoxine kinase: pdxK.
  L-Cysteine => [Enzyme]-S-sulfanylcysteine. [Enzyme]-cysteine + L-Cysteine <=> [Enzyme]-S-sulfanylcysteine + L-Alanine (R07460, EC 2.8.1.7). Catalysed by cysteine desulfurase: NP440_12615, NP440_15895.
  Octanoic acid => [Lipoyl-carrier protein E2]-N6-octanoyl-L-lysine. ATP + Octanoic acid + Lipoyl-carrier protein E2 <=> [Lipoyl-carrier protein E2]-N6-octanoyl-L-lysine + AMP + Diphosphate (R12429, EC 6.3.1.20). Catalysed by lipoate---protein ligase: NP440_13490.
  7,8-Dihydrobiopterin => Tetrahydrobiopterin. Tetrahydrobiopterin + NADP+ <=> 7,8-Dihydrobiopterin + NADPH + H+ (R11765, EC 1.5.1.3). Catalysed by dihydrofolate reductase: NP440_11870.

## Modules complete in this genome
  Riboflavin biosynthesis, plants and bacteria, GTP => riboflavin/FMN/FAD (M00125)
  Adenine ribonucleotide biosynthesis, IMP => ADP,ATP (M00049)
  Pyrimidine ribonucleotide biosynthesis, UMP => UDP/UTP,CDP/CTP (M00052)
  Pantothenate biosynthesis, valine/L-aspartate => pantothenate (M00119)
  Coenzyme A biosynthesis, pantothenate => CoA (M00120)
  Siroheme biosynthesis, glutamyl-tRNA => siroheme (M00846)
  Lipoic acid biosynthesis, animals and bacteria, octanoyl-ACP => dihydrolipoyl-H => dihydrolipoyl-E2 (M00883)
  Molybdenum cofactor biosynthesis, GTP => molybdenum cofactor (M00880)
  Heme biosynthesis, bacteria, glutamyl-tRNA => coproporphyrin III => heme (M00926)
  Pyridoxal phosphate biosynthesis, R5P + glyceraldehyde-3P + glutamine => pyridoxal-P (M00916)
